A KEGG organism pathway
Organism: Pantoea ananatis LMG 5342 (Prokaryotes > Bacteria > Enterobacteria > Pantoea)
Projected from a reference pathway through KEGG orthologs, so not all of it need apply to this organism.

[Reaction sequence 1]
1. ADP => dADP. dADP + Thioredoxin disulfide + H2O <=> Thioredoxin + ADP (R02017, EC 1.17.4.1). Catalysed by ribonucleoside-diphosphate reductase alpha chain: nrdE (PANA5342_1045), nrdA (PANA5342_1443); ribonucleoside-diphosphate reductase beta chain: nrdF (PANA5342_1044), nrdB (PANA5342_1442).
2. dADP <=> dATP. ATP + dADP <=> ADP + dATP (R01137, EC 2.7.4.6). Catalysed by nucleoside-diphosphate kinase: ndk (PANA5342_1182).
3. New starting compound: GDP => dGDP. dGDP + Thioredoxin disulfide + H2O <=> GDP + Thioredoxin (R02019, EC 1.17.4.1). Catalysed by ribonucleoside-diphosphate reductase alpha chain: nrdE, nrdA; ribonucleoside-diphosphate reductase beta chain: nrdF, nrdB.
4. dGDP <=> dGTP. ATP + dGDP <=> ADP + dGTP (R01857, EC 2.7.4.6). Catalysed by nucleoside-diphosphate kinase: ndk.
5. New starting compound: CDP => dCDP. dCDP + Thioredoxin disulfide + H2O <=> Thioredoxin + CDP (R02024, EC 1.17.4.1). Catalysed by ribonucleoside-diphosphate reductase alpha chain: nrdE, nrdA; ribonucleoside-diphosphate reductase beta chain: nrdF, nrdB.
6. dCDP <=> dCTP. ATP + dCDP <=> ADP + dCTP (R02326, EC 2.7.4.6). Catalysed by nucleoside-diphosphate kinase: ndk.
7. New starting compound: UDP <=> dUDP. dUDP + Thioredoxin disulfide + H2O <=> Thioredoxin + UDP (R02018, EC 1.17.4.1). Catalysed by ribonucleoside-diphosphate reductase alpha chain: nrdE, nrdA; ribonucleoside-diphosphate reductase beta chain: nrdF, nrdB.
8. dUDP <=> dUTP. ATP + dUDP <=> ADP + dUTP (R02331, EC 2.7.4.6). Catalysed by nucleoside-diphosphate kinase: ndk.

[Reaction sequence 2]
1. UDP <=> dUDP. Reaction R02018 (nrdE, nrdA, nrdF, nrdB), as in step 7 of reaction sequence 1.
2. dUDP <=> dUTP. Reaction R02331 (ndk), as in step 8 of reaction sequence 1.
3. dUTP => dUMP. dUTP + H2O <=> dUMP + Diphosphate (R02100, EC 3.6.1.23). Catalysed by dUTP diphosphatase: dut (PANA5342_0128).
4. dUMP => dTMP. dUMP + 5,10-Methylenetetrahydrofolate <=> Dihydrofolate + dTMP (R02101, EC 2.1.1.45). Catalysed by thymidylate synthase: thyA (PANA5342_0918). Alternatively: 5,10-Methylenetetrahydrofolate + dUMP + NADPH + H+ <=> Tetrahydrofolate + dTMP + NADP+ (R06613, EC 2.1.1.148). Catalysed by thymidylate synthase (FAD): PANA5342_0664.
5. dTMP => dTDP. ATP + dTMP <=> ADP + dTDP (R02094, EC 2.7.4.9). Catalysed by dTMP kinase: tmk (PANA5342_2737).
6. dTDP <=> dTTP. ATP + dTDP <=> ADP + dTTP (R02093, EC 2.7.4.6). Catalysed by nucleoside-diphosphate kinase: ndk.

[Reaction sequence 3]
1. IMP => Xanthosine 5'-phosphate. IMP + NAD+ + H2O <=> Xanthosine 5'-phosphate + NADH + H+ (R01130, EC 1.1.1.205). Catalysed by IMP dehydrogenase: guaB (PANA5342_1195).
2. Xanthosine 5'-phosphate => GMP. ATP + Xanthosine 5'-phosphate + Ammonia <=> AMP + Diphosphate + GMP (R01230, EC 6.3.5.2). Catalysed by GMP synthase (glutamine-hydrolysing): guaA1 (PANA5342_1196), guaA3 (PANA5342_2661). Alternatively: ATP + Xanthosine 5'-phosphate + L-Glutamine + H2O <=> AMP + Diphosphate + GMP + L-Glutamate (R01231, EC 6.3.5.2). Catalysed by GMP synthase (glutamine-hydrolysing): guaA1, guaA3.
3. GMP <=> GDP. ATP + GMP <=> ADP + GDP (R00332, EC 2.7.4.8). Catalysed by guanylate kinase: gmk (PANA5342_0114).
4. GDP <=> GTP. ATP + GDP <=> ADP + GTP (R00330, EC 2.7.4.6). Catalysed by nucleoside-diphosphate kinase: ndk.

[Reaction sequence 4]
1. UMP <=> UDP. ATP + UMP <=> ADP + UDP (R00158, EC 2.7.4.22). Catalysed by uridylate kinase: pyrH (PANA5342_3513).
2. UDP <=> UTP. ATP + UDP <=> ADP + UTP (R00156, EC 2.7.4.6). Catalysed by nucleoside-diphosphate kinase: ndk.
3. UTP => CTP. ATP + UTP + Ammonia <=> ADP + Orthophosphate + CTP (R00571, EC 6.3.4.2). Catalysed by CTP synthase: pyrG1 (PANA5342_0957). Alternatively: ATP + UTP + L-Glutamine + H2O <=> ADP + Orthophosphate + CTP + L-Glutamate (R00573, EC 6.3.4.2). Catalysed by CTP synthase: pyrG1.
4. CTP <=> CDP. ATP + CDP <=> ADP + CTP (R00570, EC 2.7.4.6). Catalysed by nucleoside-diphosphate kinase: ndk.

[Reaction sequence 5 (genes listed for only part of it)]
1. AMP => IMP. Reaction R00181. No gene is listed for this step.
2. IMP => Inosine. IMP + H2O <=> Inosine + Orthophosphate (R01126, EC 3.1.3.5, 3.1.3.-). Catalysed by 5'-nucleotidase: nagD (PANA5342_3145); 5'/3'-nucleotidase: surE (PANA5342_0989); 5'-nucleotidase / UDP-sugar diphosphatase: ushA (PANA5342_3261); GMP/IMP 5'-nucleotidase: yrfG (PANA5342_0368).
3. From the substrate of step 1: AMP => Adenosine. AMP + H2O <=> Adenosine + Orthophosphate (R00183, EC 3.1.3.5). Catalysed by 5'-nucleotidase: nagD; 5'/3'-nucleotidase: surE; 5'-nucleotidase / UDP-sugar diphosphatase: ushA.
4. Adenosine => Inosine. Adenosine + H2O <=> Inosine + Ammonia (R01560, EC 3.5.4.4). Catalysed by adenosine deaminase: add (PANA5342_2372); purine-nucleoside/S-methyl-5'-thioadenosine phosphorylase / adenosine deaminase: PANA5342_0606, yfiH (PANA5342_1024).
5. Inosine <=> Hypoxanthine. Inosine + Orthophosphate <=> Hypoxanthine + alpha-D-Ribose 1-phosphate (R01863, EC 2.4.2.1). Catalysed by purine-nucleoside phosphorylase: deoD (PANA5342_0768); purine-nucleoside/S-methyl-5'-thioadenosine phosphorylase / adenosine deaminase: PANA5342_0606, yfiH; purine/pyrimidine-nucleoside phosphorylase: yaiE (PANA5342_3356).
6. Hypoxanthine => Xanthine. Hypoxanthine + NAD+ + H2O <=> Xanthine + NADH + H+ (R01768, EC 1.17.1.4). Catalysed by xanthine dehydrogenase YagR molybdenum-binding subunit: yagR (PANA5342_p10024); xanthine dehydrogenase YagS FAD-binding subunit: yagS (PANA5342_p10023); xanthine dehydrogenase small subunit: xdhA (PANA5342_2215); xanthine dehydrogenase large subunit: xdhB (PANA5342_2216); xanthine dehydrogenase YagT iron-sulfur-binding subunit: yagT (PANA5342_p10022).
7. Xanthine => Urate. Xanthine + NAD+ + H2O <=> Urate + NADH + H+ (R02103, EC 1.17.1.4). Catalysed by xanthine dehydrogenase YagR molybdenum-binding subunit: yagR; xanthine dehydrogenase YagS FAD-binding subunit: yagS; xanthine dehydrogenase small subunit: xdhA; xanthine dehydrogenase large subunit: xdhB; xanthine dehydrogenase YagT iron-sulfur-binding subunit: yagT.

[Reaction sequence 6]
1. IMP => N6-(1,2-Dicarboxyethyl)-AMP. GTP + IMP + L-Aspartate <=> GDP + Orthophosphate + N6-(1,2-Dicarboxyethyl)-AMP (R01135, EC 6.3.4.4). Catalysed by adenylosuccinate synthase: purA (PANA5342_0513).
2. N6-(1,2-Dicarboxyethyl)-AMP => AMP. N6-(1,2-Dicarboxyethyl)-AMP <=> Fumarate + AMP (R01083, EC 4.3.2.2). Catalysed by adenylosuccinate lyase: purB (PANA5342_2710).
3. AMP <=> ADP. ATP + AMP <=> 2 ADP (R00127, EC 2.7.4.3). Catalysed by adenylate kinase: adk (PANA5342_3264).
4. ADP <=> ATP. ATP + NDP <=> ADP + Nucleoside triphosphate (R00331, EC 2.7.4.6). Catalysed by nucleoside-diphosphate kinase: ndk.

[Reaction sequence 7]
1. GMP => Guanosine. GMP + H2O <=> Guanosine + Orthophosphate (R01227, EC 3.1.3.5, 3.1.3.-). Catalysed by 5'-nucleotidase: nagD; 5'/3'-nucleotidase: surE; 5'-nucleotidase / UDP-sugar diphosphatase: ushA; GMP/IMP 5'-nucleotidase: yrfG.
2. Guanosine <=> Guanine. Guanosine + Orthophosphate <=> Guanine + alpha-D-Ribose 1-phosphate (R02147, EC 2.4.2.1). Catalysed by purine-nucleoside phosphorylase: deoD; purine-nucleoside/S-methyl-5'-thioadenosine phosphorylase / adenosine deaminase: PANA5342_0606, yfiH; purine/pyrimidine-nucleoside phosphorylase: yaiE.
3. Guanine => Xanthine. Guanine + H2O <=> Xanthine + Ammonia (R01676, EC 3.5.4.3). Catalysed by guanine deaminase: guaD (PANA5342_2214).
4. Xanthine => Urate. Reaction R02103 (yagR, yagS, xdhA, xdhB, yagT), as in step 7 of reaction sequence 5.

[Further reactions]
- AMP => Adenine. AMP + H2O <=> Adenine + D-Ribose 5-phosphate (R00182, EC 3.2.2.4). Catalysed by AMP nucleosidase: amn (PANA5342_1719); pyrimidine/purine-5'-nucleotide nucleosidase: ygdH (PANA5342_0940).
- Adenine <=> AMP. AMP + Diphosphate <=> Adenine + 5-Phospho-alpha-D-ribose 1-diphosphate (R00190, EC 2.4.2.7). Catalysed by adenine phosphoribosyltransferase: apt (PANA5342_3270).
- Hypoxanthine => IMP. IMP + Diphosphate <=> Hypoxanthine + 5-Phospho-alpha-D-ribose 1-diphosphate (R01132, EC 2.4.2.8). Catalysed by hypoxanthine phosphoribosyltransferase: hpt (PANA5342_3547).
- GMP => IMP. IMP + Ammonia + NADP+ <=> GMP + NADPH + H+ (R01134, EC 1.7.1.7). Catalysed by GMP reductase: guaC (PANA5342_3578).
- dGTP => Deoxyguanosine. dGTP + H2O <=> Deoxyguanosine + Triphosphate (R01856, EC 3.1.5.1). Catalysed by dGTPase: dgt (PANA5342_3523).
- dGMP => Deoxyguanosine. dGMP + H2O <=> Deoxyguanosine + Orthophosphate (R01968, EC 3.1.3.5, 3.1.3.89). Catalysed by 5'-nucleotidase: nagD; 5'/3'-nucleotidase: surE; 5'-deoxynucleotidase: yfbR (PANA5342_1417); 5'-nucleotidase / UDP-sugar diphosphatase: ushA.
- Deoxyguanosine <=> Guanine. Deoxyguanosine + Orthophosphate <=> Guanine + 2-Deoxy-D-ribose 1-phosphate (R01969, EC 2.4.2.1). Catalysed by purine-nucleoside phosphorylase: deoD.
- Guanine => GMP. GMP + Diphosphate <=> Guanine + 5-Phospho-alpha-D-ribose 1-diphosphate (R01229, EC 2.4.2.22, 2.4.2.8). Catalysed by hypoxanthine phosphoribosyltransferase: hpt; xanthine phosphoribosyltransferase: gpt (PANA5342_3419).
- dGMP <=> dGDP. ATP + dGMP <=> ADP + dGDP (R02090, EC 2.7.4.8). Catalysed by guanylate kinase: gmk.
- CMP => Cytosine. CMP + H2O <=> Cytosine + D-Ribose 5-phosphate (R00510, EC 3.2.2.10). Catalysed by pyrimidine/purine-5'-nucleotide nucleosidase: ygdH.
- Cytosine => Uracil. Cytosine + H2O <=> Uracil + Ammonia (R00974, EC 3.5.4.1). Catalysed by cytosine/creatinine deaminase: codA (PANA5342_0384).
- Uracil => UMP. UMP + Diphosphate <=> Uracil + 5-Phospho-alpha-D-ribose 1-diphosphate (R00966, EC 2.4.2.9). Catalysed by uracil phosphoribosyltransferase: upp (PANA5342_1217).
- UMP => Uridine. UMP + H2O <=> Uridine + Orthophosphate (R00963, EC 3.1.3.5, 3.1.3.-). Catalysed by 5'-nucleotidase: nagD; 5'/3'-nucleotidase: surE; pyrimidine 5'-nucleotidase: yjjG (PANA5342_3700); 5'-nucleotidase / UDP-sugar diphosphatase: ushA.
- Uridine => UMP. ATP + Uridine <=> ADP + UMP (R00964, EC 2.7.1.48). Catalysed by uridine kinase: udk (PANA5342_1575).
- UMP => Uracil. UMP + H2O <=> Uracil + D-Ribose 5-phosphate (R12955, EC 3.2.2.10). Catalysed by pyrimidine/purine-5'-nucleotide nucleosidase: ygdH.
- Uridine => UMP. GTP + Uridine <=> GDP + UMP (R00968, EC 2.7.1.48). Catalysed by uridine kinase: udk.
- Uridine <=> Uracil. Uridine + Orthophosphate <=> Uracil + alpha-D-Ribose 1-phosphate (R01876, EC 2.4.2.2, 2.4.2.3). Catalysed by uridine phosphorylase: udp (PANA5342_4239); purine/pyrimidine-nucleoside phosphorylase: yaiE.
- CMP => Cytidine. CMP + H2O <=> Cytidine + Orthophosphate (R00511, EC 3.1.3.5, 3.1.3.-). Catalysed by 5'-nucleotidase: nagD; 5'/3'-nucleotidase: surE; pyrimidine 5'-nucleotidase: yjjG; 5'-nucleotidase / UDP-sugar diphosphatase: ushA.
- Cytidine => CMP. ATP + Cytidine <=> ADP + CMP (R00513, EC 2.7.1.48). Catalysed by uridine kinase: udk.
- CMP <=> CDP. ATP + CMP <=> ADP + CDP (R00512, EC 2.7.4.25). Catalysed by CMP/dCMP kinase: cmk (PANA5342_2926).
- Cytidine => CMP. GTP + Cytidine <=> GDP + CMP (R00517, EC 2.7.1.48). Catalysed by uridine kinase: udk.
- Cytidine => Uridine. Cytidine + H2O <=> Uridine + Ammonia (R01878, EC 3.5.4.5). Catalysed by cytidine deaminase: cdd (PANA5342_1542).
- Cytidine <=> Cytosine. Cytidine + Orthophosphate <=> Cytosine + alpha-D-Ribose 1-phosphate (R02296, EC 2.4.2.2). Catalysed by purine/pyrimidine-nucleoside phosphorylase: yaiE.
- dUMP => dUDP. ATP + dUMP <=> ADP + dUDP (R02098, EC 2.7.4.9). Catalysed by dTMP kinase: tmk.
- dUMP => Deoxyuridine. dUMP + H2O <=> Deoxyuridine + Orthophosphate (R02102, EC 3.1.3.5, 3.1.3.89, 3.1.3.-). Catalysed by 5'-nucleotidase: nagD; 5'/3'-nucleotidase: surE; 5'-deoxynucleotidase: yfbR; pyrimidine 5'-nucleotidase: yjjG; 5'-nucleotidase / UDP-sugar diphosphatase: ushA.
- Deoxyuridine => dUMP. ATP + Deoxyuridine <=> ADP + dUMP (R02099, EC 2.7.1.21). Catalysed by thymidine kinase: tdk (PANA5342_2080).
- dCMP => Deoxycytidine. dCMP + H2O <=> Deoxycytidine + Orthophosphate (R01664, EC 3.1.3.5, 3.1.3.89, 3.1.3.-). Catalysed by 5'-nucleotidase: nagD; 5'/3'-nucleotidase: surE; 5'-deoxynucleotidase: yfbR; pyrimidine 5'-nucleotidase: yjjG; 5'-nucleotidase / UDP-sugar diphosphatase: ushA.
- dCMP <=> dCDP. ATP + dCMP <=> ADP + dCDP (R01665, EC 2.7.4.25). Catalysed by CMP/dCMP kinase: cmk.
- Deoxycytidine => Deoxyuridine. Deoxycytidine + H2O <=> Deoxyuridine + Ammonia (R02485, EC 3.5.4.5). Catalysed by cytidine deaminase: cdd.
- dCTP => dUTP. dCTP + H2O <=> dUTP + Ammonia (R02325, EC 3.5.4.13). Catalysed by dCTP deaminase: dcd (PANA5342_1576).
- dTMP => Thymidine. dTMP + H2O <=> Thymidine + Orthophosphate (R01569, EC 3.1.3.5, 3.1.3.89, 3.1.3.-). Catalysed by 5'-nucleotidase: nagD; 5'/3'-nucleotidase: surE; 5'-deoxynucleotidase: yfbR; pyrimidine 5'-nucleotidase: yjjG; 5'-nucleotidase / UDP-sugar diphosphatase: ushA.
- Thymidine => dTMP. ATP + Thymidine <=> ADP + dTMP (R01567, EC 2.7.1.21). Catalysed by thymidine kinase: tdk.
- dTMP => Thymine. dTMP + H2O <=> Thymine + 2-Deoxy-D-ribose 1-phosphate (R12956, EC 3.2.2.10). Catalysed by pyrimidine/purine-5'-nucleotide nucleosidase: ygdH.
- Thymidine <=> Thymine. Thymidine + Orthophosphate <=> Thymine + 2-Deoxy-D-ribose 1-phosphate (R01570, EC 2.4.2.2, 2.4.2.4). Catalysed by thymidine phosphorylase: deoA (PANA5342_0766); purine/pyrimidine-nucleoside phosphorylase: yaiE.
- dTTP => dTMP. dTTP + H2O <=> dTMP + Diphosphate (R11323, EC 3.6.1.9, 3.6.1.-). Catalysed by nucleoside triphosphate diphosphatase: mazG (PANA5342_0956); nucleoside triphosphate pyrophosphatase: yhdE (PANA5342_0480).
- Inosine <=> IMP. ATP + Inosine <=> ADP + IMP (R01131, EC 2.7.1.73). Catalysed by inosine kinase: gsk (PANA5342_3263).
- Adenosine <=> Adenine. Adenosine + Orthophosphate <=> Adenine + alpha-D-Ribose 1-phosphate (R01561, EC 2.4.2.1). Catalysed by purine-nucleoside phosphorylase: deoD; purine-nucleoside/S-methyl-5'-thioadenosine phosphorylase / adenosine deaminase: PANA5342_0606, yfiH; purine/pyrimidine-nucleoside phosphorylase: yaiE.
- Xanthine => Xanthosine 5'-phosphate. Xanthosine 5'-phosphate + Diphosphate <=> Xanthine + 5-Phospho-alpha-D-ribose 1-diphosphate (R02142, EC 2.4.2.22, 2.4.2.8). Catalysed by hypoxanthine phosphoribosyltransferase: hpt; xanthine phosphoribosyltransferase: gpt.
- Xanthosine 5'-phosphate => Xanthosine. Xanthosine 5'-phosphate + H2O <=> Xanthosine + Orthophosphate (R02719, EC 3.1.3.5). Catalysed by 5'-nucleotidase: nagD; 5'/3'-nucleotidase: surE; 5'-nucleotidase / UDP-sugar diphosphatase: ushA.
- Xanthosine <=> Xanthine. Xanthosine + Orthophosphate <=> Xanthine + alpha-D-Ribose 1-phosphate (R02297, EC 2.4.2.1). Catalysed by purine-nucleoside phosphorylase: deoD; purine/pyrimidine-nucleoside phosphorylase: yaiE.
- ATP => AMP. ATP + H2O <=> AMP + Diphosphate (R00087, EC 3.6.1.9). Catalysed by nucleoside triphosphate diphosphatase: mazG.
- ATP => dATP. ATP + Formate <=> dATP + CO2 + H2O (R11634, EC 1.1.98.6). Catalysed by ribonucleoside-triphosphate reductase (formate): nrdD (PANA5342_3826).
- GTP => GMP. GTP + H2O <=> GMP + Diphosphate (R00426, EC 3.6.1.9). Catalysed by nucleoside triphosphate diphosphatase: mazG.
- GTP => dGTP. GTP + Formate <=> dGTP + CO2 + H2O (R11633, EC 1.1.98.6). Catalysed by ribonucleoside-triphosphate reductase (formate): nrdD.
- UTP => UMP. UTP + H2O <=> UMP + Diphosphate (R00662, EC 3.6.1.9, 3.6.1.-). Catalysed by nucleoside triphosphate diphosphatase: mazG; nucleoside triphosphate pyrophosphatase: yhdE; UTP pyrophosphatase: ygjP (PANA5342_0603).
- UTP => dUTP. UTP + Formate <=> dUTP + CO2 + H2O (R11635, EC 1.1.98.6). Catalysed by ribonucleoside-triphosphate reductase (formate): nrdD.
- CTP => CMP. CTP + H2O <=> CMP + Diphosphate (R00515, EC 3.6.1.9, 3.6.1.-). Catalysed by nucleoside triphosphate diphosphatase: mazG; nucleoside triphosphate pyrophosphatase: yhdE.
- CTP => dCTP. CTP + Formate <=> dCTP + CO2 + H2O (R11636, EC 1.1.98.6). Catalysed by ribonucleoside-triphosphate reductase (formate): nrdD.
- Guanosine <=> GMP. ATP + Guanosine <=> ADP + GMP (R01228, EC 2.7.1.73). Catalysed by inosine kinase: gsk.
- XTP => Xanthosine 5'-phosphate. XTP + H2O <=> Xanthosine 5'-phosphate + Diphosphate (R02720, EC 3.6.1.66). Catalysed by XTP/dITP diphosphohydrolase: yggV (PANA5342_0851), ham1 (PANA5342_p10062).
- dIDP <=> dITP. ATP + dIDP <=> ADP + dITP (R03530, EC 2.7.4.6). Catalysed by nucleoside-diphosphate kinase: ndk.
- dITP => 2'-Deoxyinosine 5'-phosphate. dITP + H2O <=> 2'-Deoxyinosine 5'-phosphate + Diphosphate (R03531, EC 3.6.1.66). Catalysed by XTP/dITP diphosphohydrolase: yggV, ham1.
- 2'-Deoxyinosine 5'-phosphate => Deoxyinosine. 2'-Deoxyinosine 5'-phosphate + H2O <=> Deoxyinosine + Orthophosphate (R12958, EC 3.1.3.5, 3.1.3.89). Catalysed by 5'-nucleotidase: nagD; 5'/3'-nucleotidase: surE; 5'-deoxynucleotidase: yfbR; 5'-nucleotidase / UDP-sugar diphosphatase: ushA.
- Deoxyinosine <=> Hypoxanthine. Deoxyinosine + Orthophosphate <=> Hypoxanthine + 2-Deoxy-D-ribose 1-phosphate (R02748, EC 2.4.2.1). Catalysed by purine-nucleoside phosphorylase: deoD.
- XTP => XDP. XTP + H2O <=> XDP + Orthophosphate (R12589, EC 3.6.1.73). Catalysed by inosine/xanthosine triphosphatase: yjjX (PANA5342_3665).
- ITP => IDP. ITP + H2O <=> IDP + Orthophosphate (R00719, EC 3.6.1.73). Catalysed by inosine/xanthosine triphosphatase: yjjX.
- IDP <=> ITP. ATP + IDP <=> ADP + ITP (R00722, EC 2.7.4.6). Catalysed by nucleoside-diphosphate kinase: ndk.
- dAMP <=> dADP. ATP + dAMP <=> ADP + dADP (R01547, EC 2.7.4.3). Catalysed by adenylate kinase: adk.
- dAMP => Deoxyadenosine. dAMP + H2O <=> Deoxyadenosine + Orthophosphate (R02088, EC 3.1.3.5, 3.1.3.89). Catalysed by 5'-nucleotidase: nagD; 5'/3'-nucleotidase: surE; 5'-deoxynucleotidase: yfbR; 5'-nucleotidase / UDP-sugar diphosphatase: ushA.
- Deoxyadenosine => Deoxyinosine. Deoxyadenosine + H2O <=> Deoxyinosine + Ammonia (R02556, EC 3.5.4.4). Catalysed by adenosine deaminase: add.
- Deoxyadenosine <=> Adenine. Deoxyadenosine + Orthophosphate <=> Adenine + 2-Deoxy-D-ribose 1-phosphate (R02557, EC 2.4.2.1). Catalysed by purine-nucleoside phosphorylase: deoD.

The pathway described above: Nucleotide metabolism - Pantoea ananatis LMG 5342
KEGG pathway plf01232
Class: Pathway map

[Modules complete in this genome]
- Adenine ribonucleotide biosynthesis, IMP => ADP,ATP (M00049)
- Guanine ribonucleotide biosynthesis, IMP => GDP,GTP (M00050)
- Pyrimidine ribonucleotide biosynthesis, UMP => UDP/UTP,CDP/CTP (M00052)
- Deoxyribonucleotide biosynthesis, ADP/GDP/CDP/UDP => dATP/dGTP/dCTP/dUTP (M00053)
- Pyrimidine deoxyribonucleotide biosynthesis, UDP => dTTP (M00938)
- Guanine ribonucleotide degradation, GMP => Urate (M00959)
- Adenine ribonucleotide degradation, AMP => Urate (M00958)
